AGORA2 Campylobacter jejuni subsp jejuni CF93 6: genome-scale metabolic model of Campylobacter jejuni subsp jejuni CF93 6 (version 2.01)
AGORA2 reconstructs the metabolism of human-associated microbes: drafts from KBase/ModelSEED refined with the DEMETER pipeline (Heinken et al. 2023, PMID 36658342).

The model has 1326 reactions, 1376 metabolites and 640 genes. Metabolites by compartment: cytosol 1166, extracellular space 105, periplasm 105.

Subsystems (reactions, genes):
- Transport, periplasmatic: 205, 0
- Glycerophospholipid metabolism: 137, 35
- Exchange/demand reaction: 115, 103
- Fatty acid synthesis: 108, 8
- Nucleotide interconversion: 46, 29
- Lipopolysaccharide biosynthesis: 30, 21
- Arginine and proline metabolism: 28, 32
- Folate metabolism: 27, 26
- Xenobiotics metabolism: 25, 18
- Cell wall biosynthesis: 24, 31
- Valine, leucine, and isoleucine metabolism: 23, 18
- Citric acid cycle: 20, 23
- Glycolysis/gluconeogenesis: 20, 28
- Ubiquinone and other terpenoid-quinone biosynthesis: 18, 0
- Peptide metabolism: 18, 3
- Methionine and cysteine metabolism: 17, 18
- Reactions with no subsystem: 17, 9
- Vitamin B6 metabolism: 15, 13
- Lysine metabolism: 15, 18
- Histidine metabolism: 15, 20
- Terpenoid backbone biosynthesis: 15, 11
- Flavonoid, isoflavonoid, and polyphenol metabolism: 15, 10
- Pyruvate metabolism: 14, 20
- Glycine, serine, alanine, and threonine metabolism: 14, 25
- Vitamin B12 metabolism: 13, 3
- Tryptophan metabolism: 13, 13
- Aminosugar metabolism: 12, 20
- NAD metabolism: 12, 10
- CoA synthesis: 11, 14
- Purine catabolism: 11, 7
- Miscellaneous: 11, 15
- Purine synthesis: 11, 20
- Phenylalanine metabolism: 11, 17
- Vitamin B2 metabolism: 10, 9
- Pyrimidine catabolism: 9, 7
- Pentose phosphate pathway: 9, 16
- Alanine and aspartate metabolism: 9, 16
- Glutamate metabolism: 9, 13
- Pyrimidine synthesis: 9, 22
- Propanoate metabolism: 8, 13
- Heme synthesis: 8, 8
- Beta-alanine metabolism: 7, 14
- Glutathione metabolism: 7, 5
- Urea cycle: 7, 7
- Thiamine metabolism: 7, 9
- Glyoxylate and dicarboxylate metabolism: 7, 10
- Pentose and glucuronate interconversions: 6, 9
- Nucleotide sugar metabolism: 6, 8
- Fructose and mannose metabolism: 6, 8
- Tyrosine metabolism: 5, 14
- Sulfur metabolism: 5, 9
- Biotin metabolism: 5, 8
- Inositol phosphate metabolism: 5, 6
- Unassigned: 5, 4
- N-glycan degradation: 4, 5
- Fatty acid oxidation: 4, 6
- Atrazine degradation: 4, 3
- Phenylpropanoid biosynthesis: 4, 2
- Drug metabolism: 4, 2
- O-glycan degradation: 4, 1
- Vitamin A metabolism: 4, 5
- Zeatin biosynthesis: 3, 3
- Galactose metabolism: 3, 10
- Tetrahydrobiopterin metabolism: 3, 3
- Cholesterol metabolism: 3, 2
- Methane metabolism: 3, 2
- Bile acid metabolism: 3, 1
- Geraniol degradation: 3, 4
- Fatty acid biosynthesis: 3, 1
- Others: 3, 4
- ROS detoxification: 3, 9
- Benzoate degradation: 2, 2
- Toluene degradation: 2, 2
- Aminobenzoate degradation: 2, 3
- Steroid metabolism: 2, 2
- Nucleotide salvage pathway: 2, 4
- Squalene and cholesterol synthesis: 2, 3
- tRNA Charging: 2, 3
- Taurine and hypotaurine metabolism: 2, 4
- Histone phosphorylation: 2, 4
- Limonene and pinene degradation: 2, 2
- Selenoamino acid metabolism: 2, 2
- Plant polysaccharide degradation: 1, 1
- Transport, extracellular: 1, 0
- C5-branched dibasic acid metabolism: 1, 2
- Nicotine degradation: 1, 1
- Naphthalene degradation: 1, 1
- Cyanoamino acid metabolism: 1, 2
- Oxidative phosphorylation: 1, 2
- Carbon fixation in photosynthetic organisms: 1, 1
- Starch and sucrose metabolism: 1, 3
- Isoquinoline alkaloid biosynthesis: 1, 1
- Bile acid synthesis: 1, 2